One subsystem of Path2Models BMID000000141144, a genome-scale metabolic model of Pseudomonas fluorescens (strain Pf0-1): 32 reactions and 86 genes.
The model assigns no subsystems; reactions are grouped by the KEGG pathway of their KEGG reaction, so a group may be only a fragment of its pathway. Arrows are two-way because the pipeline did not curate directions.

1. D-fructose-1,6-bisphosphate D-glyceraldehyde-3-phosphate-lyase (glycerone-phosphate-forming), EC 4.1.2.13
   D-fructofuranose 1,6-bisphosphate(4-) <=> D-glyceraldehyde 3-phosphate + glycerone phosphate  (intracellular)
   Genes: Pfl01_5259 or Pfl01_5262 or MetaCyc_GJBD_919_MONOMER or MetaCyc_GJBD_3949_MONOMER or MetaCyc_GJBD_3627_MONOMER or MetaCyc_GJBD_5348_MONOMER or MetaCyc_GJBD_5351_MONOMER

2. D-Fructose-1,6-bisphosphate 1-phosphohydrolase, EC 3.1.3.11
   H2O + D-fructofuranose 1,6-bisphosphate(4-) <=> beta-D-fructofuranose 6-phosphate(2-) + phosphate  (intracellular)
   Genes: Pfl01_0352 or MetaCyc_GJBD_360_MONOMER

3. ATP:D-fructose-6-phosphate 1-phosphotransferase, EC 2.7.1.11
   H(+) + D-fructofuranose 1,6-bisphosphate(4-) + ADP <=> ATP + beta-D-fructofuranose 6-phosphate(2-)  (intracellular)
   Genes: Pfl01_0352

4. 3-Phosphoserine:2-oxoglutarate aminotransferase, EC 2.6.1.52
   2-oxoglutarate + O-phospho-L-serine <=> 3-phospho-hydroxypyruvate + L-glutamate  (intracellular)
   Genes: Pfl01_4077 or MetaCyc_GJBD_4131_MONOMER

5. 3-Phospho-D-glycerate:NAD+ 2-oxidoreductase, EC 1.1.1.95
   H(+) + NADH(2-) + 3-phospho-hydroxypyruvate <=> 3-phospho-D-glycerate + NAD(+)  (intracellular)
   Genes: Pfl01_2987 or Pfl01_5387 or MetaCyc_GJBD_5476_MONOMER

6. 2-Phospho-D-glycerate 2,3-phosphomutase, EC 5.4.2.1, 5.4.2.4
   3-phospho-D-glycerate <=> 2-phospho-D-glycerate  (intracellular)
   Genes: Pfl01_0333 or MetaCyc_GJBD_744_MONOMER or MetaCyc_GJBD_1672_MONOMER or MetaCyc_GJBD_2099_MONOMER or MetaCyc_GJBD_2880_MONOMER or MetaCyc_GJBD_3163_MONOMER or MetaCyc_GJBD_341_MONOMER

7. 2-phospho-D-glycerate hydro-lyase (phosphoenolpyruvate-forming), EC 4.2.1.11
   H2O + phosphoenolpyruvate <=> 2-phospho-D-glycerate  (intracellular)
   Genes: Pfl01_1121 or MetaCyc_GJBD_1140_MONOMER

8. ATP:(R)-glycerate 2-phosphotransferase, EC 2.7.1.165, 2.7.1.31
   H(+) + 2-phospho-D-glycerate + ADP <=> D-glycerate + ATP  (intracellular)
   Genes: MetaCyc_GJBD_1618_MONOMER

9. D-Glycerate:NAD+ 2-oxidoreductase, EC 1.1.1.26, 1.1.1.29, 1.1.1.79, 1.1.1.81
   H(+) + NADH(2-) + 3-hydroxypyruvate <=> D-glycerate + NAD(+)  (intracellular)
   Genes: Pfl01_4711 or Pfl01_1595 or Pfl01_3899 or MetaCyc_GJBD_4779_MONOMER

10. Formaldehyde:NAD+ oxidoreductase, EC 1.2.1.22, 1.2.1.24, 1.2.1.3, 1.2.1.32, 1.2.1.46, 1.5.1.12
   H2O + formaldehyde + NAD(+) <=> 2 H(+) + NADH(2-) + formate  (intracellular)
   Genes: Pfl01_5202

11. Formate:NAD+ oxidoreductase, EC 1.2.1.2
   formate + NAD(+) <=> NADH(2-) + CO(2)  (intracellular)
   Genes: Pfl01_2697 or Pfl01_2698 or Pfl01_2699 or Pfl01_2700 or MetaCyc_GJBD_285_MONOMER or MetaCyc_GJBD_286_MONOMER or MetaCyc_GJBD_2187_MONOMER or MetaCyc_GJBD_3435_MONOMER or MetaCyc_GJBD_2744_MONOMER or MetaCyc_GJBD_2745_MONOMER or MetaCyc_GJBD_2746_MONOMER

12. phosphate:oxaloacetate carboxy-lyase (adding phosphate;phosphoenolpyruvate-forming), EC 4.1.1.31
   H(+) + oxaloacetate + phosphate <=> CO(2) + H2O + phosphoenolpyruvate  (intracellular)
   Genes: Pfl01_1069 or Pfl01_0268

13. pyruvate:ferredoxin 2-oxidoreductase (CoA-acetylating), EC 1.2.7.-, 1.2.7.1
   H(+) + CO(2) + reduced ferredoxin + acetyl-CoA(4-) <=> CoA + oxidized ferredoxin + pyruvate  (intracellular)
   Genes: Pfl01_0462 or Pfl01_0463 or Pfl01_1616 or Pfl01_3466 or Pfl01_5671

14. ATP:pyruvate,water phosphotransferase, EC 2.7.9.2
   H2O + pyruvate + ATP <=> 2 H(+) + AMP + phosphoenolpyruvate + phosphate  (intracellular)
   Genes: Pfl01_1770 or Pfl01_1594 or Pfl01_4448 or MetaCyc_GJBD_1798_MONOMER

15. formate:NADP+ oxidoreductase, EC 1.2.1.2, 1.2.1.43
   formate + NADP(+) <=> CO(2) + NADPH  (intracellular)
   Genes: Pfl01_2697 or Pfl01_2698 or Pfl01_2699 or Pfl01_2700 or MetaCyc_GJBD_286_MONOMER or MetaCyc_GJBD_2187_MONOMER

16. S-(hydroxymethyl)glutathione dehydrogenase, EC 1.-.-.-, 1.1.1.284
   H(+) + NADH(2-) + S-formylglutathionate(1-) <=> S-(hydroxymethyl)glutathione(1-) + NAD(+)  (intracellular)
   Genes: Pfl01_1125

17. S-(hydroxymethyl)glutathione synthase, EC 4.4.1.22
   formaldehyde + glutathione <=> S-(hydroxymethyl)glutathione(1-)  (intracellular)

18. methanol:NAD+ oxidoreductase, EC 1.1.1.244
   H(+) + NADH(2-) + formaldehyde <=> methanol + NAD(+)  (intracellular)
   Genes: Pfl01_0064 or Pfl01_2201 or Pfl01_2262 or Pfl01_2365 or Pfl01_3665 or Pfl01_4886 or Pfl01_5053

19. Methanol:oxygen oxidereductase, EC 1.1.3.13
   hydrogen peroxide + formaldehyde <=> methanol + dioxygen  (intracellular)
   Genes: Pfl01_0064 or Pfl01_2201 or Pfl01_2262 or Pfl01_2365 or Pfl01_3665 or Pfl01_4886 or Pfl01_5053

20. methanol:ferricytochrome-c oxidoreductase, EC 1.1.2.7
   2 H(+) + 2 ferrocytochrome c + formaldehyde <=> methanol + 2 ferricytochrome c  (intracellular)
   Genes: Pfl01_0064 or Pfl01_2201 or Pfl01_2262 or Pfl01_2365 or Pfl01_3665 or Pfl01_4886 or Pfl01_5053

21. (S)-malate:NAD+ oxidoreductase, EC 1.1.1.299, 1.1.1.37, 1.1.1.38
   H(+) + NADH(2-) + oxaloacetate <=> NAD(+) + (S)-malate  (intracellular)
   Genes: MetaCyc_GJBD_2613_MONOMER

22. (S)-Malate:CoA ligase (ADP-forming), EC 6.2.1.9
   CoA + ATP + (S)-malate <=> (S)-malyl-CoA + ADP + phosphate  (intracellular)
   Genes: MetaCyc_GJBD_1640_MONOMER

23. (3S)-3-carboxy-3-hydroxypropanoyl-CoA glyoxylate-lyase (acetyl-CoA-forming), EC 4.1.3.24
   acetyl-CoA(4-) + glyoxylate <=> (S)-malyl-CoA  (intracellular)

24. S-Formylglutathione hydrolase, EC 3.1.2.12
   H2O + S-formylglutathionate(1-) <=> H(+) + formate + glutathione  (intracellular)
   Genes: Pfl01_1126

25. O-phospho-L-serine phosphohydrolase, EC 3.1.3.2, 3.1.3.26, 3.1.3.3, 3.1.3.8
   H2O + O-phospho-L-serine <=> L-serine + phosphate  (intracellular)
   Genes: Pfl01_0506 or Pfl01_1758 or MetaCyc_GJBD_514_MONOMER

26. 5,10-Methylenetetrahydrofolate:glycine hydroxymethyltransferase, EC 2.1.2.1
   (6R)-5,10-methylenetetrahydrofolate + H2O + glycine <=> L-serine + (6S)-5,6,7,8-tetrahydrofolate  (intracellular)
   Genes: Pfl01_2312 or Pfl01_4877 or Pfl01_5208 or Pfl01_4394 or Pfl01_5428 or MetaCyc_GJBD_1111_MONOMER or MetaCyc_GJBD_1278_MONOMER or MetaCyc_GJBD_3966_MONOMER or MetaCyc_GJBD_2356_MONOMER or MetaCyc_GJBD_4956_MONOMER or MetaCyc_GJBD_5297_MONOMER

27. 5,10-methylenetetrahydromethanopterin:glycine hydroxymethyltransferase, EC 2.1.2.-, 2.1.2.1
   H2O + glycine + 5,10-methylenetetrahydromethanopterin(3-) <=> L-serine + 5,6,7,8-tetrahydromethanopterin(3-)  (intracellular)
   Genes: Pfl01_2312 or Pfl01_4877 or Pfl01_5208

28. L-Serine:glyoxylate aminotransferase, EC 2.6.1.45
   L-serine + glyoxylate <=> glycine + 3-hydroxypyruvate  (intracellular)
   Genes: Pfl01_2312 or Pfl01_4877 or Pfl01_5208

29. acetyl-CoA:phosphate acetyltransferase, EC 2.3.1.8
   CoA + acetyl phosphate(2-) <=> acetyl-CoA(4-) + phosphate  (intracellular)
   Genes: Pfl01_0880 or MetaCyc_GJBD_898_MONOMER

30. Acetate:CoA ligase (AMP-forming), EC 6.2.1.1
   diphosphate(3-) + AMP + acetyl-CoA(4-) <=> CoA + acetate + ATP  (intracellular)
   Genes: Pfl01_2870 or Pfl01_4293 or Pfl01_4814 or MetaCyc_GJBD_3128_MONOMER or MetaCyc_GJBD_4358_MONOMER or MetaCyc_GJBD_4889_MONOMER

31. ATP:acetate phosphotransferase, EC 2.7.2.1, 2.7.2.15
   acetyl phosphate(2-) + ADP <=> acetate + ATP  (intracellular)
   Genes: MetaCyc_GJBD_1033_MONOMER

32. methylamine:amicyanin oxidoreductase (deaminating), EC 1.4.9.1
   NH4(+) + a reduced amicyanin + formaldehyde <=> Amicyanin + H2O + methylammonium  (intracellular)
   Genes: Pfl01_2975

Genes: Pfl01_5259, Pfl01_5262, MetaCyc_GJBD_919_MONOMER, MetaCyc_GJBD_3949_MONOMER, MetaCyc_GJBD_3627_MONOMER, MetaCyc_GJBD_5348_MONOMER, MetaCyc_GJBD_5351_MONOMER, Pfl01_1121, MetaCyc_GJBD_1140_MONOMER, Pfl01_0333, MetaCyc_GJBD_744_MONOMER, MetaCyc_GJBD_1672_MONOMER, MetaCyc_GJBD_2099_MONOMER, MetaCyc_GJBD_2880_MONOMER, MetaCyc_GJBD_3163_MONOMER, MetaCyc_GJBD_341_MONOMER, Pfl01_0352, MetaCyc_GJBD_360_MONOMER, Pfl01_2870, Pfl01_4293, Pfl01_4814, MetaCyc_GJBD_3128_MONOMER, MetaCyc_GJBD_4358_MONOMER, MetaCyc_GJBD_4889_MONOMER, Pfl01_2987, Pfl01_5387, MetaCyc_GJBD_5476_MONOMER, Pfl01_4711, Pfl01_1595, Pfl01_3899, MetaCyc_GJBD_4779_MONOMER, Pfl01_4077, MetaCyc_GJBD_4131_MONOMER, Pfl01_0506, Pfl01_1758, MetaCyc_GJBD_514_MONOMER, Pfl01_2312, Pfl01_4877, Pfl01_5208, Pfl01_4394, Pfl01_5428, MetaCyc_GJBD_1111_MONOMER, MetaCyc_GJBD_1278_MONOMER, MetaCyc_GJBD_3966_MONOMER, MetaCyc_GJBD_2356_MONOMER, MetaCyc_GJBD_4956_MONOMER, MetaCyc_GJBD_5297_MONOMER, Pfl01_0880, MetaCyc_GJBD_898_MONOMER, Pfl01_1069, Pfl01_0268, Pfl01_1770, Pfl01_1594, Pfl01_4448, MetaCyc_GJBD_1798_MONOMER, Pfl01_5202, Pfl01_2697, Pfl01_2698, Pfl01_2699, Pfl01_2700, MetaCyc_GJBD_285_MONOMER, MetaCyc_GJBD_286_MONOMER, MetaCyc_GJBD_2187_MONOMER, MetaCyc_GJBD_3435_MONOMER, MetaCyc_GJBD_2744_MONOMER, MetaCyc_GJBD_2745_MONOMER, MetaCyc_GJBD_2746_MONOMER, Pfl01_1126, Pfl01_1125, Pfl01_2975, Pfl01_0064, Pfl01_2201, Pfl01_2262, Pfl01_2365, Pfl01_3665, Pfl01_4886, Pfl01_5053, Pfl01_0462, Pfl01_0463, Pfl01_1616, Pfl01_3466, Pfl01_5671, MetaCyc_GJBD_1640_MONOMER, MetaCyc_GJBD_1618_MONOMER, MetaCyc_GJBD_2613_MONOMER, MetaCyc_GJBD_1033_MONOMER

Subsystem: Methane metabolism